A KEGG organism pathway
Organism: Thermus sp. CCB_US3_UF1 (Prokaryotes > Bacteria > Deinococcota > Thermus) (part 2 of 2)
The steps and any description are KEGG's general ones. This genome's genes are matched to them by orthology.

## Further reactions
- trans,trans-Farnesyl diphosphate <=> all-trans-Octaprenyl diphosphate. trans,trans-Farnesyl diphosphate + 5 Isopentenyl diphosphate <=> all-trans-Octaprenyl diphosphate + 5 Diphosphate (R09248, EC 2.5.1.90). Catalysed by octaprenyl-diphosphate synthase: TCCBUS3UF1_5000.
- Acyl-carrier protein + Malonyl-CoA <=> Malonyl-[acyl-carrier protein]. Malonyl-CoA + Acyl-carrier protein <=> CoA + Malonyl-[acyl-carrier protein] (R01626, EC 2.3.1.39). Catalysed by [acyl-carrier-protein] S-malonyltransferase: TCCBUS3UF1_7360.
- Acetyl-CoA <=> Malonyl-CoA. ATP + Acetyl-CoA + HCO3- <=> ADP + Orthophosphate + Malonyl-CoA (R00742, EC 6.4.1.2). Catalysed by acetyl-CoA carboxylase, biotin carboxylase subunit: TCCBUS3UF1_13890; acetyl-CoA carboxylase carboxyl transferase subunit alpha: TCCBUS3UF1_19950; acetyl-CoA carboxylase carboxyl transferase subunit beta: TCCBUS3UF1_19960; acetyl-CoA carboxylase biotin carboxyl carrier protein: TCCBUS3UF1_13900.
- Acetate <=> Acetyl-CoA. ATP + Acetate + CoA <=> AMP + Diphosphate + Acetyl-CoA (R00235, EC 6.2.1.1). Catalysed by acetyl-CoA synthetase: TCCBUS3UF1_14960, TCCBUS3UF1_8370, TCCBUS3UF1_8380, TCCBUS3UF1_8390.
- Propanoyl-CoA + Acetyl-CoA <=> 2-Methylacetoacetyl-CoA. Propanoyl-CoA + Acetyl-CoA <=> CoA + 2-Methylacetoacetyl-CoA (R00927, EC 2.3.1.16). Catalysed by acetyl-CoA acyltransferase: TCCBUS3UF1_11720, TCCBUS3UF1_14650.
- cis-beta-D-Glucosyl-2-hydroxycinnamate <=> cis-2-Hydroxycinnamate. cis-beta-D-Glucosyl-2-hydroxycinnamate + H2O <=> cis-2-Hydroxycinnamate + D-Glucose (R04998, EC 3.2.1.21). Catalysed by beta-glucosidase: TCCBUS3UF1_17460.
- Malonyl-CoA <=> Dodecanoyl-[acyl-carrier protein]. Malonyl-CoA + Acetyl-CoA <=> Dodecanoyl-[acyl-carrier protein] (R11671). Catalysed by 3-oxoacyl-[acyl-carrier protein] reductase: TCCBUS3UF1_10010, TCCBUS3UF1_18050, TCCBUS3UF1_7350, TCCBUS3UF1_970; enoyl-[acyl-carrier protein] reductase I: TCCBUS3UF1_21930; [acyl-carrier-protein] S-malonyltransferase: TCCBUS3UF1_7360.
- L-Aspartate <=> Oxaloacetate. L-Aspartate + 2-Oxoglutarate <=> Oxaloacetate + L-Glutamate (R00355, EC 2.6.1.1). Catalysed by aspartate aminotransferase: TCCBUS3UF1_22070.
- Oxaloacetate <=> Phosphoenolpyruvate. ATP + Oxaloacetate <=> ADP + Phosphoenolpyruvate + CO2 (R00341, EC 4.1.1.49). Catalysed by phosphoenolpyruvate carboxykinase (ATP): TCCBUS3UF1_520.
- Pyruvate <=> Phosphoenolpyruvate. ATP + Pyruvate + H2O <=> AMP + Phosphoenolpyruvate + Orthophosphate (R00199, EC 2.7.9.2). Catalysed by pyruvate, water dikinase: TCCBUS3UF1_5440.
- Pyruvate <=> Phosphoenolpyruvate. ATP + Pyruvate <=> ADP + Phosphoenolpyruvate (R00200, EC 2.7.1.40). Catalysed by pyruvate kinase: TCCBUS3UF1_11470, TCCBUS3UF1_40.
- Pyruvate <=> Acetyl-CoA. Pyruvate + CoA + NAD+ <=> Acetyl-CoA + CO2 + NADH + H+ (R00209, EC 1.2.1.104). Catalysed by pyruvate dehydrogenase E1 component subunit alpha: TCCBUS3UF1_11200; pyruvate dehydrogenase E1 component subunit beta: TCCBUS3UF1_11210; pyruvate dehydrogenase E1 component: TCCBUS3UF1_2680; dihydrolipoyl dehydrogenase: TCCBUS3UF1_20200, TCCBUS3UF1_20460; pyruvate dehydrogenase E2 component (dihydrolipoyllysine-residue acetyltransferase): TCCBUS3UF1_2690.
- Pyruvate <=> Acetyl-CoA. 2 Reduced ferredoxin + Acetyl-CoA + CO2 + 2 H+ <=> 2 Oxidized ferredoxin + Pyruvate + CoA (R01196, EC 1.2.7.1, 1.2.7.11). Catalysed by 2-oxoglutarate/2-oxoacid ferredoxin oxidoreductase subunit alpha: TCCBUS3UF1_100; 2-oxoglutarate/2-oxoacid ferredoxin oxidoreductase subunit beta: TCCBUS3UF1_110; pyruvate-ferredoxin/flavodoxin oxidoreductase: TCCBUS3UF1_11800.
- 4-Coumarate <=> 4-Hydroxystyrene. 4-Coumarate <=> 4-Hydroxystyrene + CO2 (R02952, EC 4.1.1.102). Catalysed by flavin prenyltransferase: TCCBUS3UF1_21110.
- L-Tyrosine <=> 3-(4-Hydroxyphenyl)pyruvate. L-Tyrosine + 2-Oxoglutarate <=> 3-(4-Hydroxyphenyl)pyruvate + L-Glutamate (R00734, EC 2.6.1.1, 2.6.1.9). Catalysed by aspartate aminotransferase: TCCBUS3UF1_22070; histidinol-phosphate aminotransferase: TCCBUS3UF1_13400, TCCBUS3UF1_7650.
- Isopentenyl diphosphate + Geranyl diphosphate <=> 2-cis,6-trans-Farnesyl diphosphate. Geranyl diphosphate + Isopentenyl diphosphate <=> 2-cis,6-trans-Farnesyl diphosphate + Diphosphate (R08528, EC 2.5.1.68). Catalysed by short-chain Z-isoprenyl diphosphate synthase: TCCBUS3UF1_21090.
- Dimethylallyl diphosphate <=> tRNA containing 6-isopentenyladenosine. Dimethylallyl diphosphate + tRNA adenine <=> Diphosphate + tRNA containing 6-isopentenyladenosine (R01122, EC 2.5.1.75). Catalysed by tRNA dimethylallyltransferase: TCCBUS3UF1_10560.
- Dimethylallyl diphosphate <=> 1-Hydroxy-2-methyl-2-butenyl 4-diphosphate. Dimethylallyl diphosphate + 2 Oxidized ferredoxin + H2O <=> 1-Hydroxy-2-methyl-2-butenyl 4-diphosphate + 2 Reduced ferredoxin + 2 H+ (R08210, EC 1.17.7.4). Catalysed by 4-hydroxy-3-methylbut-2-en-1-yl diphosphate reductase: TCCBUS3UF1_18880.
- Chorismate <=> 3-[(1-Carboxyvinyl)oxy]benzoate. Chorismate <=> 3-[(1-Carboxyvinyl)oxy]benzoate + H2O (R10666, EC 4.2.1.151). Catalysed by chorismate dehydratase: TCCBUS3UF1_8190.
- 3-[(1-Carboxyvinyl)oxy]benzoate <=> 6-Amino-6-deoxyfutalosine. S-Adenosyl-L-methionine + 3-[(1-Carboxyvinyl)oxy]benzoate + H2O <=> 6-Amino-6-deoxyfutalosine + L-Methionine + HCO3- (R10667, EC 2.5.1.120). Catalysed by aminodeoxyfutalosine synthase: TCCBUS3UF1_8200.
- Dehypoxanthine futalosine <=> Cyclic dehypoxanthine futalosine. Dehypoxanthine futalosine + S-Adenosyl-L-methionine <=> Cyclic dehypoxanthine futalosine + 5'-Deoxyadenosine + L-Methionine (R08588, EC 1.21.98.1). Catalysed by cyclic dehypoxanthinyl futalosine synthase: TCCBUS3UF1_15890.
- Cyclic dehypoxanthine futalosine <=> 1,4-Dihydroxy-6-naphthoate. Cyclic dehypoxanthine futalosine <=> 1,4-Dihydroxy-6-naphthoate + Glycerone (R08589, EC 4.1.99.29). Catalysed by 5,8-dihydroxy-2-naphthoate synthase: TCCBUS3UF1_5080.
- 6-Amino-6-deoxyfutalosine <=> Futalosine. 6-Amino-6-deoxyfutalosine + H2O <=> Futalosine + Ammonia (R10695, EC 3.5.4.40). Catalysed by aminodeoxyfutalosine deaminase: TCCBUS3UF1_11580.
- Futalosine <=> Dehypoxanthine futalosine. Futalosine + H2O <=> Dehypoxanthine futalosine + Hypoxanthine (R08587, EC 3.2.2.26). Catalysed by futalosine hydrolase: TCCBUS3UF1_9240.
- Diacetyl <=> (S)-Acetoin. Diacetyl + NADH + H+ <=> (S)-Acetoin + NAD+ (R09078, EC 1.1.1.304). Catalysed by meso-butanediol dehydrogenase / (S,S)-butanediol dehydrogenase / diacetyl reductase: TCCBUS3UF1_1950.
- 2-Oxoglutarate <=> (R)-2-Hydroxybutane-1,2,4-tricarboxylate. Acetyl-CoA + H2O + 2-Oxoglutarate <=> (R)-2-Hydroxybutane-1,2,4-tricarboxylate + CoA (R00271, EC 2.3.3.14). Catalysed by homocitrate synthase: TCCBUS3UF1_21080.
- (R)-2-Hydroxybutane-1,2,4-tricarboxylate <=> (Z)-But-1-ene-1,2,4-tricarboxylate. (R)-2-Hydroxybutane-1,2,4-tricarboxylate <=> (Z)-But-1-ene-1,2,4-tricarboxylate + H2O (R03444, EC 4.2.1.114). Catalysed by methanogen homoaconitase large subunit: TCCBUS3UF1_21070; methanogen homoaconitase small subunit: TCCBUS3UF1_21060.
- 2-Oxoglutarate <=> Succinyl-CoA. 2 Reduced ferredoxin + Succinyl-CoA + CO2 + 2 H+ <=> 2 Oxidized ferredoxin + 2-Oxoglutarate + CoA (R01197, EC 1.2.7.11, 1.2.7.3). Catalysed by 2-oxoglutarate/2-oxoacid ferredoxin oxidoreductase subunit alpha: TCCBUS3UF1_100; 2-oxoglutarate/2-oxoacid ferredoxin oxidoreductase subunit beta: TCCBUS3UF1_110.
- 2-Oxoglutarate <=> Succinyl-CoA. 2-Oxoglutarate + CoA + NAD+ <=> Succinyl-CoA + CO2 + NADH + H+ (R08549, EC 1.2.1.105). Catalysed by 2-oxoglutarate dehydrogenase E1 component: TCCBUS3UF1_20230; dihydrolipoyl dehydrogenase: TCCBUS3UF1_20200, TCCBUS3UF1_20460; 2-oxoglutarate dehydrogenase E2 component (dihydrolipoamide succinyltransferase): TCCBUS3UF1_20210.
- L-Glutamate <=> 2-Oxoglutarate. 2 L-Glutamate + NADP+ <=> L-Glutamine + 2-Oxoglutarate + NADPH + H+ (R00114, EC 1.4.1.13). Catalysed by glutamate synthase (NADPH) large chain: TCCBUS3UF1_18400.
- L-Glutamate <=> L-Glutamyl 5-phosphate. ATP + L-Glutamate <=> ADP + L-Glutamyl 5-phosphate (R00239, EC 2.7.2.11). Catalysed by glutamate 5-kinase: TCCBUS3UF1_22280.
- L-Glutamate <=> N-Acetyl-L-glutamate. Acetyl-CoA + L-Glutamate <=> CoA + N-Acetyl-L-glutamate (R00259, EC 2.3.1.1). Catalysed by amino-acid N-acetyltransferase: TCCBUS3UF1_20150; glutamate N-acetyltransferase / amino-acid N-acetyltransferase: TCCBUS3UF1_9410.
- N-Acetyl-L-glutamate <=> N-Acetyl-L-glutamate 5-phosphate. ATP + N-Acetyl-L-glutamate <=> ADP + N-Acetyl-L-glutamate 5-phosphate (R02649, EC 2.7.2.8). Catalysed by acetylglutamate kinase: TCCBUS3UF1_50.
- Uroporphyrinogen I <=> Coproporphyrinogen I. Uroporphyrinogen I <=> Coproporphyrinogen I + 4 CO2 (R04972, EC 4.1.1.37). Catalysed by uroporphyrinogen decarboxylase: TCCBUS3UF1_15640.
- Coproporphyrinogen III <=> Coproporphyrin III. Coproporphyrinogen III + 3 Oxygen <=> Coproporphyrin III + 3 Hydrogen peroxide (R04178, EC 1.3.3.15). Catalysed by protoporphyrinogen/coproporphyrinogen III oxidase: TCCBUS3UF1_15660.
- Protoporphyrin <=> Magnesium protoporphyrin. ATP + Protoporphyrin + Magnesium cation + H2O <=> ADP + Orthophosphate + Magnesium protoporphyrin + 2 H+ (R03877, EC 6.6.1.1). Catalysed by magnesium chelatase subunit I: TCCBUS3UF1_13720.
- Heme <=> Heme O. Heme + H2O + trans,trans-Farnesyl diphosphate <=> Heme O + Diphosphate (R07411, EC 2.5.1.141). Catalysed by heme o synthase: TCCBUS3UF1_530.
- 3-Phospho-D-glycerate <=> 3-Phospho-D-glyceroyl phosphate. ATP + 3-Phospho-D-glycerate <=> ADP + 3-Phospho-D-glyceroyl phosphate (R01512, EC 2.7.2.3). Catalysed by phosphoglycerate kinase: TCCBUS3UF1_11130.
- 3-Phospho-D-glycerate <=> 3-Phosphonooxypyruvate. 3-Phospho-D-glycerate + NAD+ <=> 3-Phosphonooxypyruvate + NADH + H+ (R01513, EC 1.1.1.95). Catalysed by D-3-phosphoglycerate dehydrogenase / 2-oxoglutarate reductase: TCCBUS3UF1_12550.
- L-Serine <=> Pyruvate. L-Serine <=> Pyruvate + Ammonia (R00220, EC 4.3.1.17). Catalysed by L-serine dehydratase: TCCBUS3UF1_11000, TCCBUS3UF1_14690.
- L-Serine <=> O-Phospho-L-serine. O-Phospho-L-serine + H2O <=> L-Serine + Orthophosphate (R00582, EC 3.1.3.3). Catalysed by phosphoserine phosphatase: TCCBUS3UF1_21450.
- L-Cystathionine <=> L-Homocysteine. L-Cystathionine + H2O <=> L-Homocysteine + Ammonia + Pyruvate (R01286, EC 4.4.1.13). Catalysed by cysteine-S-conjugate beta-lyase: TCCBUS3UF1_3830.
- L-Homocysteine <=> L-Methionine. 5-Methyltetrahydrofolate + L-Homocysteine <=> Tetrahydrofolate + L-Methionine (R00946, EC 2.1.1.13). Catalysed by 5-methyltetrahydrofolate--homocysteine methyltransferase: TCCBUS3UF1_10800.
- 2-(2'-Methylthio)ethylmalic acid <=> 3-(2'-Methylthio)ethylmalic acid (R08620, EC 4.2.1.170). Catalysed by 3-isopropylmalate/(R)-2-methylmalate dehydratase large subunit: TCCBUS3UF1_8570.
- 2-Oxo-5-methylthiopentanoic acid <=> Homomethionine. 2-Oxo-5-methylthiopentanoic acid + L-Amino acid <=> Homomethionine + 2-Oxo acid (R08622, EC 2.6.1.-). Catalysed by branched-chain amino acid aminotransferase: TCCBUS3UF1_18650.
- L-Homocysteine <=> L-Methionine. 5-Methyltetrahydropteroyltri-L-glutamate + L-Homocysteine <=> Tetrahydropteroyltri-L-glutamate + L-Methionine (R04405, EC 2.1.1.14). Catalysed by 5-methyltetrahydropteroyltriglutamate--homocysteine methyltransferase: TCCBUS3UF1_2110.
- D-Glycerate <=> 2-Phospho-D-glycerate. D-Glycerate + ATP <=> 2-Phospho-D-glycerate + ADP (R08572, EC 2.7.1.165). Catalysed by glycerate 2-kinase: TCCBUS3UF1_17210.
- 2-Phospho-D-glycerate <=> Phosphoenolpyruvate. 2-Phospho-D-glycerate <=> Phosphoenolpyruvate + H2O (R00658, EC 4.2.1.11). Catalysed by enolase 1/2/3: TCCBUS3UF1_30.
- 2-Phospho-D-glycerate <=> 3-Phospho-D-glycerate (R01518, EC 5.4.2.11, 5.4.2.12). Catalysed by 2,3-bisphosphoglycerate-dependent phosphoglycerate mutase: TCCBUS3UF1_1500, TCCBUS3UF1_21380; 2,3-bisphosphoglycerate-independent phosphoglycerate mutase: TCCBUS3UF1_18030.
- Ammonia <=> L-Glutamine. L-Glutamine + H2O <=> L-Glutamate + Ammonia (R00256, EC 3.5.1.2, 6.3.5.5). Catalysed by carbamoyl-phosphate synthase large subunit: TCCBUS3UF1_10750; carbamoyl-phosphate synthase small subunit: TCCBUS3UF1_20140; phosphoribosylformylglycinamidine synthase subunit PurQ / glutaminase: TCCBUS3UF1_5260.
- L-Proline <=> (S)-1-Pyrroline-5-carboxylate. L-Proline + NAD+ <=> (S)-1-Pyrroline-5-carboxylate + NADH + H+ (R01248, EC 1.5.1.2). Catalysed by pyrroline-5-carboxylate reductase: TCCBUS3UF1_15450.
- L-Proline <=> (S)-1-Pyrroline-5-carboxylate. L-Proline + NADP+ <=> (S)-1-Pyrroline-5-carboxylate + NADPH + H+ (R01251, EC 1.5.1.2). Catalysed by pyrroline-5-carboxylate reductase: TCCBUS3UF1_15450.
- L-Proline <=> (S)-1-Pyrroline-5-carboxylate. L-Proline + Quinone <=> (S)-1-Pyrroline-5-carboxylate + Hydroquinone (R01253, EC 1.5.5.2). Catalysed by proline dehydrogenase: TCCBUS3UF1_4400.
- ATP + Glycerol <=> ADP + sn-Glycerol 3-phosphate (R00847, EC 2.7.1.30). Catalysed by glycerol kinase: TCCBUS3UF1_7190.
- Phosphatidate <=> CDP-diacylglycerol. CTP + Phosphatidate <=> Diphosphate + CDP-diacylglycerol (R01799, EC 2.7.7.41). Catalysed by phosphatidate cytidylyltransferase: TCCBUS3UF1_15400.
- Phosphatidate <=> 1-Acyl-sn-glycerol 3-phosphate. Phosphatidate + CoA <=> 1-Acyl-sn-glycerol 3-phosphate + Acyl-CoA (R02241, EC 2.3.1.51). Catalysed by 1-acyl-sn-glycerol-3-phosphate acyltransferase: TCCBUS3UF1_10110, TCCBUS3UF1_18140.
- 1,2-Diacyl-sn-glycerol <=> Phosphatidate. ATP + 1,2-Diacyl-sn-glycerol <=> ADP + Phosphatidate (R02240, EC 2.7.1.107). Catalysed by diacylglycerol kinase (ATP): TCCBUS3UF1_14390.
- ADP <=> ATP. ATP + NDP <=> ADP + Nucleoside triphosphate (R00331, EC 2.7.4.6). Catalysed by nucleoside-diphosphate kinase: TCCBUS3UF1_2940.
- L-Glutamate 5-semialdehyde <=> L-Glutamyl 5-phosphate. L-Glutamate 5-semialdehyde + Orthophosphate + NADP+ <=> L-Glutamyl 5-phosphate + NADPH + H+ (R03313, EC 1.2.1.41). Catalysed by glutamate-5-semialdehyde dehydrogenase: TCCBUS3UF1_22270.
- N-Acetyl-L-glutamate 5-semialdehyde <=> N-Acetyl-L-glutamate 5-phosphate. N-Acetyl-L-glutamate 5-semialdehyde + Orthophosphate + NADP+ <=> N-Acetyl-L-glutamate 5-phosphate + NADPH + H+ (R03443, EC 1.2.1.38). Catalysed by N-acetyl-gamma-glutamyl-phosphate reductase: TCCBUS3UF1_9400.
- S-Adenosylmethioninamine + Putrescine <=> Spermidine. S-Adenosylmethioninamine + Putrescine <=> 5'-Methylthioadenosine + Spermidine (R01920, EC 2.5.1.16). Catalysed by spermidine synthase: TCCBUS3UF1_16070.
- sn-Glycerol 3-phosphate <=> Glycerone phosphate. sn-Glycerol 3-phosphate + NAD+ <=> Glycerone phosphate + NADH + H+ (R00842, EC 1.1.1.94). Catalysed by glycerol-3-phosphate dehydrogenase (NAD(P)+): TCCBUS3UF1_19540.
- sn-Glycerol 3-phosphate <=> Glycerone phosphate. sn-Glycerol 3-phosphate + NADP+ <=> Glycerone phosphate + NADPH + H+ (R00844, EC 1.1.1.94). Catalysed by glycerol-3-phosphate dehydrogenase (NAD(P)+): TCCBUS3UF1_19540.
- sn-Glycerol 3-phosphate <=> Glycerone phosphate. sn-Glycerol 3-phosphate + FAD <=> Glycerone phosphate + FADH2 (R00848, EC 1.1.5.3). Catalysed by glycerol-3-phosphate dehydrogenase: TCCBUS3UF1_7200.
- sn-Glycerol 3-phosphate <=> 1-Acyl-sn-glycerol 3-phosphate. Acyl phosphate + sn-Glycerol 3-phosphate <=> 1-Acyl-sn-glycerol 3-phosphate + Orthophosphate (R12241, EC 2.3.1.275). Catalysed by acyl phosphate:glycerol-3-phosphate acyltransferase: TCCBUS3UF1_14200, TCCBUS3UF1_8230, TCCBUS3UF1_9370.
- D-Ribulose 5-phosphate <=> D-Xylulose 5-phosphate (R01529, EC 5.1.3.1). Catalysed by ribulose-phosphate 3-epimerase: TCCBUS3UF1_17940.
- 2-Polyprenyl-6-methoxy-1,4-benzoquinone <=> 2-Polyprenyl-3-methyl-6-methoxy-1,4-benzoquinone. 2-Polyprenyl-6-methoxy-1,4-benzoquinone + S-Adenosyl-L-methionine <=> 2-Polyprenyl-3-methyl-6-methoxy-1,4-benzoquinone + S-Adenosyl-L-homocysteine (R08774). Catalysed by demethylmenaquinone methyltransferase / 2-methoxy-6-polyprenyl-1,4-benzoquinol methylase: TCCBUS3UF1_3470.
- D-Fructose 6-phosphate <=> D-Fructose 1,6-bisphosphate. ATP + D-Fructose 6-phosphate <=> ADP + D-Fructose 1,6-bisphosphate (R00756, EC 2.7.1.11). Catalysed by 6-phosphofructokinase 1: TCCBUS3UF1_22500.
- D-Fructose 1,6-bisphosphate <=> Glycerone phosphate + D-Glyceraldehyde 3-phosphate (R01068, EC 4.1.2.13). Catalysed by fructose-bisphosphate aldolase, class II: TCCBUS3UF1_20000.
- D-Glyceraldehyde 3-phosphate <=> Glycerone phosphate (R01015, EC 5.3.1.1). Catalysed by triosephosphate isomerase (TIM): TCCBUS3UF1_11140.
- D-Glyceraldehyde 3-phosphate <=> 3-Phospho-D-glyceroyl phosphate. D-Glyceraldehyde 3-phosphate + Orthophosphate + NAD+ <=> 3-Phospho-D-glyceroyl phosphate + NADH + H+ (R01061, EC 1.2.1.12). Catalysed by glyceraldehyde 3-phosphate dehydrogenase (phosphorylating): TCCBUS3UF1_11120.
- D-Glyceraldehyde 3-phosphate + D-Fructose 6-phosphate <=> D-Erythrose 4-phosphate + D-Xylulose 5-phosphate. D-Fructose 6-phosphate + D-Glyceraldehyde 3-phosphate <=> D-Erythrose 4-phosphate + D-Xylulose 5-phosphate (R01067, EC 2.2.1.1). Catalysed by transketolase: TCCBUS3UF1_17960.
- D-Glyceraldehyde 3-phosphate + Sedoheptulose 7-phosphate <=> D-Xylulose 5-phosphate + D-Ribose 5-phosphate. Sedoheptulose 7-phosphate + D-Glyceraldehyde 3-phosphate <=> D-Ribose 5-phosphate + D-Xylulose 5-phosphate (R01641, EC 2.2.1.1). Catalysed by transketolase: TCCBUS3UF1_17960.
- D-Ribose 5-phosphate <=> 5-Phospho-alpha-D-ribose 1-diphosphate. ATP + D-Ribose 5-phosphate <=> AMP + 5-Phospho-alpha-D-ribose 1-diphosphate (R01049, EC 2.7.6.1). Catalysed by ribose-phosphate pyrophosphokinase: TCCBUS3UF1_3660, TCCBUS3UF1_7110.
- D-Ribose 5-phosphate <=> D-Ribulose 5-phosphate (R01056, EC 5.3.1.6). Catalysed by ribose 5-phosphate isomerase A: TCCBUS3UF1_15860.
- D-Glyceraldehyde 3-phosphate + Sedoheptulose 7-phosphate <=> D-Erythrose 4-phosphate + D-Fructose 6-phosphate. Sedoheptulose 7-phosphate + D-Glyceraldehyde 3-phosphate <=> D-Erythrose 4-phosphate + D-Fructose 6-phosphate (R08575, EC 2.2.1.2). Catalysed by transaldolase: TCCBUS3UF1_15270.
- D-Fructose 6-phosphate <=> D-Fructose 1,6-bisphosphate. D-Fructose 1,6-bisphosphate + H2O <=> D-Fructose 6-phosphate + Orthophosphate (R00762, EC 3.1.3.11). Catalysed by fructose-1,6-bisphosphatase II: TCCBUS3UF1_16590.
- L-2-Aminoadipate <=> 2-Oxoadipate. L-2-Aminoadipate + 2-Oxoglutarate <=> 2-Oxoadipate + L-Glutamate (R01939, EC 2.6.1.39). Catalysed by 2-aminoadipate transaminase: TCCBUS3UF1_7310.
- 2-Oxoadipate <=> Glutaryl-CoA. 2-Oxoadipate + CoA + NAD+ <=> Glutaryl-CoA + CO2 + NADH + H+ (R01933, EC 1.2.1.-). Catalysed by dihydrolipoyl dehydrogenase: TCCBUS3UF1_20200, TCCBUS3UF1_20460; 2-oxoglutarate dehydrogenase E2 component (dihydrolipoamide succinyltransferase): TCCBUS3UF1_20210.
- Glutaryl-CoA <=> Crotonoyl-CoA. Glutaryl-CoA + Electron-transferring flavoprotein <=> Crotonoyl-CoA + Reduced electron-transferring flavoprotein + CO2 (R02488, EC 1.3.8.6). Catalysed by glutaryl-CoA dehydrogenase: TCCBUS3UF1_16170.
- Indole <=> L-Tryptophan. L-Serine + Indole <=> L-Tryptophan + H2O (R00674, EC 4.2.1.20). Catalysed by tryptophan synthase alpha chain: TCCBUS3UF1_15900; tryptophan synthase beta chain: TCCBUS3UF1_15910.
- S-Adenosyl-L-methionine <=> S-Adenosylmethioninamine. S-Adenosyl-L-methionine + H+ <=> S-Adenosylmethioninamine + CO2 (R00178, EC 4.1.1.50). Catalysed by S-adenosylmethionine decarboxylase: TCCBUS3UF1_16060, TCCBUS3UF1_16730.
- L-Arginine <=> Urea + L-Ornithine. L-Arginine + H2O <=> L-Ornithine + Urea (R00551, EC 3.5.3.1). Catalysed by arginase: TCCBUS3UF1_7400.
- L-Arginine <=> Agmatine. L-Arginine <=> Agmatine + CO2 (R00566, EC 4.1.1.19). Catalysed by arginine decarboxylase: TCCBUS3UF1_3630.
- N1-(3-Aminopropyl)agmatine <=> Spermidine. N1-(3-Aminopropyl)agmatine + H2O <=> Spermidine + Urea (R10347, EC 3.5.3.24). Catalysed by N1-aminopropylagmatine ureohydrolase: TCCBUS3UF1_13950.
- Prephenate <=> 3-(4-Hydroxyphenyl)pyruvate. Prephenate + NAD+ <=> 3-(4-Hydroxyphenyl)pyruvate + CO2 + NADH + H+ (R01728, EC 1.3.1.12). Catalysed by prephenate dehydrogenase: TCCBUS3UF1_8150.
- Isocitrate <=> Oxalosuccinate. Isocitrate + NADP+ <=> Oxalosuccinate + NADPH + H+ (R01899, EC 1.1.1.42). Catalysed by isocitrate dehydrogenase: TCCBUS3UF1_16380, TCCBUS3UF1_16390.
- Oxalosuccinate <=> 2-Oxoglutarate. Oxalosuccinate <=> 2-Oxoglutarate + CO2 (R00268, EC 1.1.1.42). Catalysed by isocitrate dehydrogenase: TCCBUS3UF1_16380, TCCBUS3UF1_16390.
- (S)-Malate <=> Fumarate. (S)-Malate <=> Fumarate + H2O (R01082, EC 4.2.1.2). Catalysed by fumarate hydratase, class II: TCCBUS3UF1_9260.
- D-Glucose 1-phosphate <=> alpha-D-Glucose 6-phosphate (R00959, EC 5.4.2.2). Catalysed by phosphoglucomutase: TCCBUS3UF1_20790.
- alpha-D-Glucose 6-phosphate <=> beta-D-Glucose 6-phosphate (R02739, EC 5.3.1.9). Catalysed by glucose-6-phosphate isomerase: TCCBUS3UF1_510.
- alpha-D-Glucose 6-phosphate <=> beta-D-Fructose 6-phosphate (R02740, EC 5.3.1.9). Catalysed by glucose-6-phosphate isomerase: TCCBUS3UF1_510.
- alpha-D-Glucose 6-phosphate <=> D-Fructose 6-phosphate (R13199, EC 5.3.1.9). Catalysed by glucose-6-phosphate isomerase: TCCBUS3UF1_510.
- D-Glucose 1-phosphate <=> D-Glucose 6-phosphate (R08639, EC 5.4.2.2). Catalysed by phosphoglucomutase: TCCBUS3UF1_20790.
- D-Glucose 6-phosphate <=> D-Glucose. ATP + D-Glucose <=> ADP + D-Glucose 6-phosphate (R00299, EC 2.7.1.2). Catalysed by glucokinase: TCCBUS3UF1_21520.
- D-Glucose 6-phosphate <=> D-Fructose 6-phosphate (R00771, EC 5.3.1.9). Catalysed by glucose-6-phosphate isomerase: TCCBUS3UF1_510.
- 1D-myo-Inositol 3-phosphate <=> myo-Inositol. 1D-myo-Inositol 3-phosphate + H2O <=> myo-Inositol + Orthophosphate (R01187, EC 3.1.3.25). Catalysed by myo-inositol-1(or 4)-monophosphatase: TCCBUS3UF1_5480.
- Starch <=> D-Glucose 1-phosphate. Starch + Orthophosphate <=> Amylose + D-Glucose 1-phosphate (R02111, EC 2.4.1.1). Catalysed by glycogen phosphorylase: TCCBUS3UF1_9650; 4-alpha-glucanotransferase: TCCBUS3UF1_9040.
- Starch <=> Maltose + Dextrin. Starch <=> Dextrin + Maltose (R02112, EC 3.2.1.133). Catalysed by cyclomaltodextrinase / maltogenic alpha-amylase / neopullulanase: TCCBUS3UF1_17410, TCCBUS3UF1_5130.
- Maltodextrin <=> Maltose. Maltodextrin + H2O <=> Maltose (R11262, EC 3.2.1.133). Catalysed by cyclomaltodextrinase / maltogenic alpha-amylase / neopullulanase: TCCBUS3UF1_17410, TCCBUS3UF1_5130.
- L-Homoserine <=> O-Succinyl-L-homoserine. Succinyl-CoA + L-Homoserine <=> CoA + O-Succinyl-L-homoserine (R01777, EC 2.3.1.46). Catalysed by homoserine O-acetyltransferase/O-succinyltransferase: TCCBUS3UF1_11250.
- O-Succinyl-L-homoserine <=> Succinate + L-Cystathionine. O-Succinyl-L-homoserine + L-Cysteine <=> L-Cystathionine + Succinate (R03260, EC 2.5.1.48). Catalysed by cystathionine gamma-synthase: TCCBUS3UF1_6140.
- Succinate <=> Succinyl-CoA. ATP + Succinate + CoA <=> ADP + Orthophosphate + Succinyl-CoA (R00405, EC 6.2.1.5). Catalysed by succinyl-CoA synthetase alpha subunit: TCCBUS3UF1_9050; succinyl-CoA synthetase beta subunit: TCCBUS3UF1_9060.
- Succinate <=> Fumarate. Quinone + Succinate <=> Hydroquinone + Fumarate (R02164, EC 1.3.5.1). Catalysed by succinate dehydrogenase flavoprotein subunit: TCCBUS3UF1_16690; succinate dehydrogenase iron-sulfur subunit: TCCBUS3UF1_16680; succinate dehydrogenase cytochrome b subunit: TCCBUS3UF1_16710; succinate dehydrogenase membrane anchor subunit: TCCBUS3UF1_16700.
- L-Threonine <=> Glycine. L-Threonine <=> Glycine + Acetaldehyde (R00751, EC 4.1.2.48). Catalysed by threonine aldolase: TCCBUS3UF1_10030.
- Penicillin <=> 6-Aminopenicillanate. Penicillin + H2O <=> Carboxylate + 6-Aminopenicillanate (R02170, EC 3.5.1.11). Catalysed by penicillin G amidase: TCCBUS3UF1_18960.
- Fe-coproporphyrin III <=> Coproporphyrin III. Fe-coproporphyrin III + 2 H+ <=> Coproporphyrin III + Fe2+ (R11329, EC 4.99.1.9). Catalysed by protoporphyrin/coproporphyrin ferrochelatase: TCCBUS3UF1_15650.
- Aminofructose 6-phosphate <=> Iminoerythrose 4-phosphate. Aminofructose 6-phosphate + D-Ribose 5-phosphate <=> Iminoerythrose 4-phosphate + Sedoheptulose 7-phosphate (R06590, EC 2.2.1.1). Catalysed by transketolase: TCCBUS3UF1_17960.
- AMP <=> ADP. ATP + AMP <=> 2 ADP (R00127, EC 2.7.4.3). Catalysed by adenylate kinase: TCCBUS3UF1_4840.
- IMP <=> 1-(5'-Phosphoribosyl)-5-formamido-4-imidazolecarboxamide. IMP + H2O <=> 1-(5'-Phosphoribosyl)-5-formamido-4-imidazolecarboxamide (R01127, EC 3.5.4.10). Catalysed by phosphoribosylaminoimidazolecarboxamide formyltransferase / IMP cyclohydrolase: TCCBUS3UF1_12600.
- IMP <=> Xanthosine 5'-phosphate. IMP + NAD+ + H2O <=> Xanthosine 5'-phosphate + NADH + H+ (R01130, EC 1.1.1.205). Catalysed by IMP dehydrogenase: TCCBUS3UF1_18430.
- Xanthosine 5'-phosphate <=> Xanthine. Xanthosine 5'-phosphate + Diphosphate <=> Xanthine + 5-Phospho-alpha-D-ribose 1-diphosphate (R02142, EC 2.4.2.8). Catalysed by hypoxanthine phosphoribosyltransferase: TCCBUS3UF1_4480.
- Xanthosine 5'-phosphate <=> Xanthosine. Xanthosine 5'-phosphate + H2O <=> Xanthosine + Orthophosphate (R02719, EC 3.1.3.5). Catalysed by 5'/3'-nucleotidase: TCCBUS3UF1_11460, TCCBUS3UF1_330; 5'-nucleotidase / UDP-sugar diphosphatase: TCCBUS3UF1_6760.
- Xanthosine <=> Xanthine. Xanthosine + Orthophosphate <=> Xanthine + alpha-D-Ribose 1-phosphate (R02297, EC 2.4.2.1). Catalysed by purine-nucleoside phosphorylase: TCCBUS3UF1_8780; purine-nucleoside phosphorylase: TCCBUS3UF1_17100.
- Sulfate <=> Adenylyl sulfate. ATP + Sulfate <=> Diphosphate + Adenylyl sulfate (R00529, EC 2.7.7.4). Catalysed by sulfate adenylyltransferase: TCCBUS3UF1_13540.
- (S)-Lactate <=> Pyruvate. (S)-Lactate + NAD+ <=> Pyruvate + NADH + H+ (R00703, EC 1.1.1.27). Catalysed by L-lactate dehydrogenase: TCCBUS3UF1_13790.
- Ethanol <=> Acetaldehyde. Ethanol + NAD+ <=> Acetaldehyde + NADH + H+ (R00754, EC 1.1.1.1). Catalysed by alcohol dehydrogenase, propanol-preferring: TCCBUS3UF1_1650.
- 5-Phosphoribosylamine <=> 5-Phospho-alpha-D-ribose 1-diphosphate. 5-Phosphoribosylamine + Diphosphate + L-Glutamate <=> L-Glutamine + 5-Phospho-alpha-D-ribose 1-diphosphate + H2O (R01072, EC 2.4.2.14). Catalysed by amidophosphoribosyltransferase: TCCBUS3UF1_5230.
- L-Leucine <=> 4-Methyl-2-oxopentanoate. L-Leucine + 2-Oxoglutarate <=> 4-Methyl-2-oxopentanoate + L-Glutamate (R01090, EC 2.6.1.42). Catalysed by branched-chain amino acid aminotransferase: TCCBUS3UF1_18650.
- Butanoyl-CoA <=> Crotonoyl-CoA. Butanoyl-CoA + FAD <=> FADH2 + Crotonoyl-CoA (R01175, EC 1.3.8.7). Catalysed by acyl-CoA dehydrogenase: TCCBUS3UF1_11910, TCCBUS3UF1_14660, TCCBUS3UF1_850.
- beta-D-Glucose <=> beta-D-Glucose 6-phosphate. ATP + beta-D-Glucose <=> ADP + beta-D-Glucose 6-phosphate (R01600, EC 2.7.1.2). Catalysed by glucokinase: TCCBUS3UF1_21520.
- Apo-[acyl-carrier protein] <=> Acyl-carrier protein. CoA + Apo-[acyl-carrier protein] <=> Adenosine 3',5'-bisphosphate + Acyl-carrier protein (R01625, EC 2.7.8.7). Catalysed by holo-[acyl-carrier protein] synthase: TCCBUS3UF1_6270.
- alpha-D-Glucose <=> alpha-D-Glucose 6-phosphate. ATP + alpha-D-Glucose <=> ADP + alpha-D-Glucose 6-phosphate (R01786, EC 2.7.1.2). Catalysed by glucokinase: TCCBUS3UF1_21520.
- Homoisocitrate <=> 2-Oxoadipate. Homoisocitrate + NAD+ <=> 2-Oxoadipate + CO2 + NADH + H+ (R01934, EC 1.1.1.87). Catalysed by homoisocitrate dehydrogenase: TCCBUS3UF1_6370.
- Prunasin <=> Mandelonitrile. Prunasin + H2O <=> Mandelonitrile + D-Glucose (R02558, EC 3.2.1.21). Catalysed by beta-glucosidase: TCCBUS3UF1_17460.
- (R,R)-Butane-2,3-diol <=> (R)-Acetoin. (R,R)-Butane-2,3-diol + NAD+ <=> (R)-Acetoin + NADH + H+ (R02946, EC 1.1.1.4). Catalysed by meso-butanediol dehydrogenase / (S,S)-butanediol dehydrogenase / diacetyl reductase: TCCBUS3UF1_1950.
- Prunasin <=> Amygdalin. Prunasin + D-Glucose <=> Amygdalin + H2O (R02985, EC 3.2.1.21). Catalysed by beta-glucosidase: TCCBUS3UF1_17460.
- (S)-3-Hydroxybutanoyl-CoA <=> Crotonoyl-CoA. (S)-3-Hydroxybutanoyl-CoA <=> Crotonoyl-CoA + H2O (R03026, EC 4.2.1.150). Catalysed by short-chain-enoyl-CoA hydratase: TCCBUS3UF1_17090.
- (S)-2-Methylbutanoyl-CoA <=> 2-Methylbut-2-enoyl-CoA. (S)-2-Methylbutanoyl-CoA + Acceptor <=> 2-Methylbut-2-enoyl-CoA + Reduced acceptor (R03172, EC 1.3.8.7). Catalysed by acyl-CoA dehydrogenase: TCCBUS3UF1_11910, TCCBUS3UF1_14660, TCCBUS3UF1_850.
- Links (S)-2-Methylbutanoyl-CoA and CoA. (S)-2-Methylbutanoyl-CoA + Enzyme N6-(dihydrolipoyl)lysine <=> CoA + [Dihydrolipoyllysine-residue (2-methylpropanoyl)transferase] S-(2-methylbutanoyl)dihydrolipoyllysine (R03174, EC 2.3.1.168). Catalysed by 2-oxoisovalerate dehydrogenase E2 component (dihydrolipoyl transacylase): TCCBUS3UF1_20450.
- (S,S)-Butane-2,3-diol <=> (S)-Acetoin. (S,S)-Butane-2,3-diol + NAD+ <=> (S)-Acetoin + NADH + H+ (R03707, EC 1.1.1.76). Catalysed by meso-butanediol dehydrogenase / (S,S)-butanediol dehydrogenase / diacetyl reductase: TCCBUS3UF1_1950.
- 5-Phosphoribosylamine <=> 5'-Phosphoribosylglycinamide. ATP + 5-Phosphoribosylamine + Glycine <=> ADP + Orthophosphate + 5'-Phosphoribosylglycinamide (R04144, EC 6.3.4.13). Catalysed by phosphoribosylamine---glycine ligase: TCCBUS3UF1_8280.
- 5'-Phosphoribosylglycinamide <=> 5'-Phosphoribosyl-N-formylglycinamide. 10-Formyltetrahydrofolate + 5'-Phosphoribosylglycinamide <=> Tetrahydrofolate + 5'-Phosphoribosyl-N-formylglycinamide (R04325, EC 2.1.2.2). Catalysed by phosphoribosylglycinamide formyltransferase 1: TCCBUS3UF1_8270.
- 5'-Phosphoribosyl-N-formylglycinamide <=> 2-(Formamido)-N1-(5'-phosphoribosyl)acetamidine. ATP + 5'-Phosphoribosyl-N-formylglycinamide + L-Glutamine + H2O <=> ADP + Orthophosphate + 2-(Formamido)-N1-(5'-phosphoribosyl)acetamidine + L-Glutamate (R04463, EC 6.3.5.3). Catalysed by phosphoribosylformylglycinamidine synthase subunit PurS: TCCBUS3UF1_5270; phosphoribosylformylglycinamidine synthase subunit PurQ / glutaminase: TCCBUS3UF1_5260; phosphoribosylformylglycinamidine synthase subunit PurL: TCCBUS3UF1_5240.
- 2-(Formamido)-N1-(5'-phosphoribosyl)acetamidine <=> Aminoimidazole ribotide. ATP + 2-(Formamido)-N1-(5'-phosphoribosyl)acetamidine <=> ADP + Orthophosphate + Aminoimidazole ribotide (R04208, EC 6.3.3.1). Catalysed by phosphoribosylformylglycinamidine cyclo-ligase: TCCBUS3UF1_21370.
- Aminoimidazole ribotide <=> 5-Carboxyamino-1-(5-phospho-D-ribosyl)imidazole. ATP + Aminoimidazole ribotide + HCO3- <=> ADP + Orthophosphate + 5-Carboxyamino-1-(5-phospho-D-ribosyl)imidazole (R07404, EC 6.3.4.18). Catalysed by 5-(carboxyamino)imidazole ribonucleotide synthase: TCCBUS3UF1_7710.
- 5-Carboxyamino-1-(5-phospho-D-ribosyl)imidazole <=> 1-(5-Phospho-D-ribosyl)-5-amino-4-imidazolecarboxylate (R07405, EC 5.4.99.18). Catalysed by 5-(carboxyamino)imidazole ribonucleotide mutase: TCCBUS3UF1_7700.
- 1-(5-Phospho-D-ribosyl)-5-amino-4-imidazolecarboxylate <=> 1-(5'-Phosphoribosyl)-5-amino-4-(N-succinocarboxamide)-imidazole. ATP + 1-(5-Phospho-D-ribosyl)-5-amino-4-imidazolecarboxylate + L-Aspartate <=> ADP + Orthophosphate + 1-(5'-Phosphoribosyl)-5-amino-4-(N-succinocarboxamide)-imidazole (R04591, EC 6.3.2.6). Catalysed by phosphoribosylaminoimidazole-succinocarboxamide synthase: TCCBUS3UF1_5280.
- 1-(5'-Phosphoribosyl)-5-amino-4-(N-succinocarboxamide)-imidazole <=> 1-(5'-Phosphoribosyl)-5-amino-4-imidazolecarboxamide. 1-(5'-Phosphoribosyl)-5-amino-4-(N-succinocarboxamide)-imidazole <=> Fumarate + 1-(5'-Phosphoribosyl)-5-amino-4-imidazolecarboxamide (R04559, EC 4.3.2.2). Catalysed by adenylosuccinate lyase: TCCBUS3UF1_5290.
- 1-(5'-Phosphoribosyl)-5-amino-4-imidazolecarboxamide <=> 1-(5'-Phosphoribosyl)-5-formamido-4-imidazolecarboxamide. 10-Formyltetrahydrofolate + 1-(5'-Phosphoribosyl)-5-amino-4-imidazolecarboxamide <=> Tetrahydrofolate + 1-(5'-Phosphoribosyl)-5-formamido-4-imidazolecarboxamide (R04560, EC 2.1.2.3). Catalysed by phosphoribosylaminoimidazolecarboxamide formyltransferase / IMP cyclohydrolase: TCCBUS3UF1_12600.
- Homoisocitrate <=> (Z)-But-1-ene-1,2,4-tricarboxylate. Homoisocitrate <=> (Z)-But-1-ene-1,2,4-tricarboxylate + H2O (R04371, EC 4.2.1.114). Catalysed by methanogen homoaconitase large subunit: TCCBUS3UF1_21070; methanogen homoaconitase small subunit: TCCBUS3UF1_21060.
- 2-Octaprenyl-6-methoxy-1,4-benzoquinone <=> 2-Octaprenyl-3-methyl-6-methoxy-1,4-benzoquinone. 2-Octaprenyl-6-methoxy-1,4-benzoquinone + S-Adenosyl-L-methionine <=> 2-Octaprenyl-3-methyl-6-methoxy-1,4-benzoquinone + S-Adenosyl-L-homocysteine (R04990). Catalysed by demethylmenaquinone methyltransferase / 2-methoxy-6-polyprenyl-1,4-benzoquinol methylase: TCCBUS3UF1_3470.
- meso-2,3-Butanediol <=> (R)-Acetoin. meso-2,3-Butanediol + NAD+ <=> (R)-Acetoin + NADH + H+ (R10505, EC 1.1.1.-). Catalysed by meso-butanediol dehydrogenase / (S,S)-butanediol dehydrogenase / diacetyl reductase: TCCBUS3UF1_1950.
- D-Fructose <=> D-Fructose 6-phosphate. ATP + D-Fructose <=> ADP + D-Fructose 6-phosphate (R00760, EC 2.7.1.4). Catalysed by fructokinase: TCCBUS3UF1_20880.
- Sucrose <=> D-Fructose. Sucrose + H2O <=> D-Fructose + D-Glucose (R00801, EC 3.2.1.20). Catalysed by alpha-glucosidase: TCCBUS3UF1_17650, TCCBUS3UF1_3530.
- (S)-3-Methyl-2-oxopentanoic acid + Enzyme N6-(lipoyl)lysine <=> [Dihydrolipoyllysine-residue (2-methylpropanoyl)transferase] S-(2-methylbutanoyl)dihydrolipoyllysine + CO2 (R04225, EC 1.2.4.4). Catalysed by 2-oxoisovalerate dehydrogenase E1 component subunit alpha: TCCBUS3UF1_20430; 2-oxoisovalerate dehydrogenase E1 component subunit beta: TCCBUS3UF1_20440.
- Prephytoene diphosphate <=> all-trans-Phytoene + Diphosphate (R07270, EC 2.5.1.32). Catalysed by 15-cis-phytoene synthase: TCCBUS3UF1_10160.
- Enzyme N6-(dihydrolipoyl)lysine + NAD+ <=> Enzyme N6-(lipoyl)lysine + NADH + H+ (R07618, EC 1.8.1.4). Catalysed by dihydrolipoyl dehydrogenase: TCCBUS3UF1_20200, TCCBUS3UF1_20460.

## Other genes on the map
- TCCBUS3UF1_12320: Pyruvate phosphate dikinase [K01006; EC 2.7.9.1]
- TCCBUS3UF1_19600: Fatty acid/phospholipid synthesis protein PlsX [K03621; EC 2.3.1.274]
- TCCBUS3UF1_21010: acetylglutamate kinase-like protein [K05828; EC 2.7.2.17, 2.7.2.19]
- TCCBUS3UF1_21020: N-acetyl-gamma-glutamyl-phosphate/N-acetyl-gamma-aminoadipyl-phosphate reductase [K05829; EC 1.2.1.103, 1.2.1.106]
- TCCBUS3UF1_19640: Acetylornithine/acetyl-lysine aminotransferase [K05830; EC 2.6.1.118, 2.6.1.124]

This pathway is Biosynthesis of secondary metabolites - Thermus sp. CCB_US3_UF1.
KEGG pathway thc01110

## Modules complete in this genome
- Valine/isoleucine biosynthesis, pyruvate => valine / 2-oxobutanoate => isoleucine (M00019)
- Tryptophan biosynthesis, chorismate => tryptophan (M00023)
- C10-C20 isoprenoid biosynthesis, bacteria (M00364)
- Histidine biosynthesis, PRPP => histidine (M00026)
- Glyoxylate cycle (M00012)
- Threonine biosynthesis, aspartate => homoserine => threonine (M00018)
- C5 isoprenoid biosynthesis, non-mevalonate pathway (M00096)
- Lycopene biosynthesis, geranylgeranyl-PP => lycopene (M00097)
- Leucine biosynthesis, 2-oxoisovalerate => 2-oxoisocaproate (M00432)
- Zeaxanthin biosynthesis, lycopene => beta-carotene => zeaxanthin (M01045)
